Alternate Carbon, Ascorbate and Aldarate Metabolism in an organism or community that the file does not name
Subsystem of 790_or_mb1_mdr_rdr_dp_mb2_lib_bz_fix (JorgeAEP/JorgeEspejel_MasterThesis), a genome-scale metabolic model of an organism or community that the file does not name. It holds 4 reactions and 4 genes.
The model file names no subsystems; reactions are grouped by the subsystem or pathway that their identifiers have in BiGG, VMH, KEGG or MetaCyc, so a group may be only a fragment of its pathway.

- 2,5-diketo-D-gluconate + H+ + NADPH -> 2-Dehydro-D-gluconate + NADP+ in the cytosol. 2 5 diketo D gluconate reductase, encoded by COMOFD_03659.
- 2 5 Dioxopentanoate + H2O + NADP+ <-> 2-Oxoglutarate + 2 H+ + NADPH in the cytosol. Ketoglutarate semialdehyde dehydrogenase, encoded by COMOFD_00772 or COMOFD_03108.
- D-Galacturonate + H2O + NAD+ <-> D-Galactarate + 2 H+ + NADH in the cytosol. Galacturonate dehydrogenase, encoded by COMOFD_02908.
- D-Glucuronate + H2O + NAD+ <-> D-Glucarate + 2 H+ + NADH in the cytosol. Glucoronate dehydrogenase, encoded by COMOFD_02908.